ammonia assimilation cycle III in an organism or community that the file does not name
Subsystem of MJR8396C (wtscott31/megasphaera-mjr8396c-gem), a genome-scale metabolic model of an organism or community that the file does not name. It holds 5 reactions and 5 genes.

reaction | equation | compartment | EC | gene rule | PMID
rxn00189_c0: L-Glutamine amidohydrolase | H2O + L-Glutamine → NH3 + L-Glutamate | cytosol | 3.5.1.38, 3.5.1.1 | KQ958184_1_42 | -
rxn00184_c0: L-Glutamate:NADP+ oxidoreductase (deaminating) | H2O + NADP + L-Glutamate ⇌ H+ + NH3 + NADPH + 2-Oxoglutarate | cytosol | 1.4.1.3, 1.4.1.4 | (KQ958143_1_11 and KQ958198_1_35) or KQ958209_1_10 | -
rxn00342_c0: L-Asparagine amidohydrolase | H2O + L-Asparagine → NH3 + L-Aspartate | cytosol | 3.5.1.38, 3.5.1.1 | KQ958184_1_42 | -
rxn00347_c0: L-Aspartate ammonia-lyase | L-Aspartate → NH3 + Fumarate | cytosol | 4.3.1.1 | KQ958184_1_42 or KQ958206_1_175 | -
rxn01153_c0: D-Glutamine amidohydrolase | H2O + D-Glutamine → NH3 + D-Glutamate | cytosol | 3.5.1.38, 3.5.1.1 | KQ958184_1_42 | -

Genes: KQ958143_1_11, KQ958198_1_35, KQ958209_1_10, KQ958184_1_42, KQ958206_1_175